Transport in an organism or community that the file does not name (part 23 of 33)
Subsystem of ecModel_batch of yeastGEM (broke-why/cell_factory_design_tutorials), a genome-scale metabolic model of an organism or community that the file does not name. It holds 4745 reactions and 582 genes.
The model file names no subsystems; reactions are grouped by the subsystem or pathway that their identifiers have in BiGG, VMH, KEGG or MetaCyc, so a group may be only a fragment of its pathway.

- UDP [endoplasmic reticulum] + Dolichyl beta-D-glucosyl phosphate [endoplasmic reticulum] + 0.00018519 prot_P40350 [cytoplasm] => dolichyl phosphate [endoplasmic reticulum] + UDP-D-glucose [endoplasmic reticulum]. UDPglucose:dolichyl-phosphate beta-D-glucosyltransferase (reversible) (No1), encoded by ALG5.
- dolichyl phosphate [endoplasmic reticulum] + H+ [endoplasmic reticulum] + G00140 [endoplasmic reticulum] + 3.9179e-06 prot_Q04174 [cytoplasm] => dolichyl D-mannosyl phosphate [endoplasmic reticulum] + G00149 [endoplasmic reticulum]. GPI mannosyltransferase 4 (EC 2.4.1.-) (GPI mannosyltransferase IV) (GPI-MT-IV) (reversible) (No1), encoded by SMP3.
- UDP-D-glucose [endoplasmic reticulum] => UDP-D-glucose [cytoplasm]. UDP-D-glucose transport (reversible), no gene assigned.
- UDP-D-glucose [cytoplasm] => (1->6)-beta-D-glucan [cell envelope] + H+ [cytoplasm] + UDP [cytoplasm]. 1,6-beta-glucan synthase, encoded by SKN1 or KRE6.
- 0.684535 (1->3)-beta-D-glucan [cell envelope] + 0.228715 (1->6)-beta-D-glucan [cell envelope] + 0.330522 glycogen [cytoplasm] + 0.650171 mannan [cytoplasm] + 0.126456 trehalose [cytoplasm] => carbohydrate [cytoplasm]. carbohydrate pseudoreaction, no gene assigned.
- UDP-D-glucose [cytoplasm] => UDP-D-glucose [endoplasmic reticulum]. UDP-D-glucose transport, no gene assigned.
- H+ [endoplasmic reticulum] + Dolichyl diphosphate [endoplasmic reticulum] + G00009 [endoplasmic reticulum] + 0.024172 prot_P39007 [cytoplasm] => Protein asparagine [endoplasmic reticulum] + G00008 [endoplasmic reticulum]. Dolichyl-diphosphooligosaccharide--protein glycosyltransferase subunit STT3 (Oligosaccharyl transferase subunit STT3) (EC 2.4.99.18) (reversible) (No1), encoded by STT3.
- Protein asparagine [endoplasmic reticulum] + G00008 [endoplasmic reticulum] + 0.024172 prot_P39007 [cytoplasm] => H+ [endoplasmic reticulum] + Dolichyl diphosphate [endoplasmic reticulum] + G00009 [endoplasmic reticulum]. Dolichyl-diphosphooligosaccharide--protein glycosyltransferase subunit STT3 (Oligosaccharyl transferase subunit STT3) (EC 2.4.99.18) (No1), encoded by STT3.
- H2O [endoplasmic reticulum] + G00009 [endoplasmic reticulum] + 1.8218e-08 prot_P53008 [cytoplasm] => G00171 [endoplasmic reticulum] + D-glucose [endoplasmic reticulum]. Mannosyl-oligosaccharide glucosidase (EC 3.2.1.106) (Processing A-glucosidase I) (Glucosidase I) (No1), encoded by CWH41.
- H2O [endoplasmic reticulum] + G00171 [endoplasmic reticulum] + 2.0024e-06 prot_P38138 [cytoplasm] => D-glucose [endoplasmic reticulum] + G00010 [endoplasmic reticulum]. Glucosidase 2 subunit alpha (EC 3.2.1.84) (Alpha-glucosidase II subunit alpha) (Glucosidase II subunit alpha) (Reversal of TOR2 lethality protein 2) (No1), encoded by ROT2.
- D-glucose [endoplasmic reticulum] + G00010 [endoplasmic reticulum] + 2.0024e-06 prot_P38138 [cytoplasm] => H2O [endoplasmic reticulum] + G00171 [endoplasmic reticulum]. Glucosidase 2 subunit alpha (EC 3.2.1.84) (Alpha-glucosidase II subunit alpha) (Glucosidase II subunit alpha) (Reversal of TOR2 lethality protein 2) (reversible) (No1), encoded by ROT2.
- G00171 [endoplasmic reticulum] + D-glucose [endoplasmic reticulum] + 1.8218e-08 prot_P53008 [cytoplasm] => H2O [endoplasmic reticulum] + G00009 [endoplasmic reticulum]. Mannosyl-oligosaccharide glucosidase (EC 3.2.1.106) (Processing A-glucosidase I) (Glucosidase I) (reversible) (No1), encoded by CWH41.
- D-glucose [endoplasmic reticulum] + G00011 [endoplasmic reticulum] + 2.0024e-06 prot_P38138 [cytoplasm] => H2O [endoplasmic reticulum] + G00010 [endoplasmic reticulum]. Glucosidase 2 subunit alpha (EC 3.2.1.84) (Alpha-glucosidase II subunit alpha) (Glucosidase II subunit alpha) (Reversal of TOR2 lethality protein 2) (reversible) (No1), encoded by ROT2.
- H2O [endoplasmic reticulum] + G00010 [endoplasmic reticulum] + 2.0024e-06 prot_P38138 [cytoplasm] => D-glucose [endoplasmic reticulum] + G00011 [endoplasmic reticulum]. Glucosidase 2 subunit alpha (EC 3.2.1.84) (Alpha-glucosidase II subunit alpha) (Glucosidase II subunit alpha) (Reversal of TOR2 lethality protein 2) (No1), encoded by ROT2.
- UMP [endoplasmic reticulum] => UMP [cytoplasm]. UMP transport (reversible), no gene assigned.
- UMP [cytoplasm] => UMP [nucleus]. UMP transport, no gene assigned.
- UMP [nucleus] => UMP [cytoplasm]. UMP transport (reversible), no gene assigned.
- UMP [cytoplasm] => UMP [Golgi]. UMP transport, no gene assigned.
- UMP [Golgi] => UMP [cytoplasm]. UMP transport (reversible), no gene assigned.
- UMP [cytoplasm] => UMP [endoplasmic reticulum]. UMP transport, no gene assigned.
- UMP [cytoplasm] => UMP [extracellular]. UMP transport (reversible), no gene assigned.
- UMP [extracellular] => UMP [cytoplasm]. UMP transport, no gene assigned.
- ATP [nucleus] + UMP [nucleus] + 1.2801e-06 prot_P15700 [cytoplasm] => ADP [nucleus] + UDP [nucleus]. UMP kinase (No1), encoded by URA6.
- dolichyl phosphate [cytoplasm] + GDP-alpha-D-mannose [cytoplasm] + 3.9179e-06 prot_P14020 [cytoplasm] => dolichyl D-mannosyl phosphate [endoplasmic reticulum] + GDP [cytoplasm]. dolichyl-phosphate D-mannosyltransferase (No1), encoded by DPM1.
- H2O [endoplasmic reticulum membrane] + trans-hexadec-2-enoyl-CoA [endoplasmic reticulum membrane] + 2.9551e-10 prot_P40857 [cytoplasm] => (S)-3-hydroxypalmitoyl-CoA [endoplasmic reticulum membrane]. B-hydroxyacyl-CoA dehydratase (trans-hexadec-2-enoyl-CoA) (reversible) (No1), encoded by PHS1.
- myristoyl-CoA [cytoplasm] => myristoyl-CoA [lipid particle]. myristoyl-CoA transport, cytoplasm-lipid particle, no gene assigned.
- myristoyl-CoA [lipid particle] => myristoyl-CoA [cytoplasm]. myristoyl-CoA transport, cytoplasm-lipid particle (reversible), no gene assigned.
- H2O [endoplasmic reticulum membrane] + trans-tetradec-2-enoyl-CoA [endoplasmic reticulum membrane] + 2.9551e-10 prot_P40857 [cytoplasm] => (S)-3-hydroxytetradecanoyl-CoA [endoplasmic reticulum membrane]. B-hydroxyacyl-CoA dehydratase (trans-tetradec-2-enoyl-CoA) (reversible) (No1), encoded by PHS1.
- lauroyl-CoA [endoplasmic reticulum membrane] + AMP [endoplasmic reticulum membrane] + diphosphate [endoplasmic reticulum membrane] + 0.00079271 prot_P30624 [cytoplasm] => coenzyme A [endoplasmic reticulum membrane] + ATP [endoplasmic reticulum membrane] + laurate [endoplasmic reticulum membrane]. fatty-acid--CoA ligase (dodecanoate), ER membrane (reversible) (No1), encoded by FAA1.
- lauroyl-CoA [cytoplasm] => lauroyl-CoA [lipid particle]. lauroyl-CoA transport, cytoplasm-lipid particle, no gene assigned.
- lauroyl-CoA [lipid particle] => lauroyl-CoA [cytoplasm]. lauroyl-CoA transport, cytoplasm-lipid particle (reversible), no gene assigned.
- diphosphate [lipid particle] + AMP [lipid particle] + lauroyl-CoA [lipid particle] + 0.00079271 prot_P30624 [cytoplasm] => coenzyme A [lipid particle] + ATP [lipid particle] + laurate [lipid particle]. fatty-acid--CoA ligase (dodecanoate), lipid particle (reversible) (No1), encoded by FAA1.
- coenzyme A [lipid particle] + ATP [lipid particle] + laurate [lipid particle] + 0.0095785 prot_P30624 [cytoplasm] => diphosphate [lipid particle] + AMP [lipid particle] + lauroyl-CoA [lipid particle]. fatty-acid--CoA ligase (dodecanoate), lipid particle (No1), encoded by FAA1.
- phosphatidylethanolamine (1-18:1, 2-18:1) [endoplasmic reticulum membrane] + 2.1786e-06 prot_P39524 [cytoplasm] => phosphatidylethanolamine (1-18:1, 2-18:1) [cell envelope]. phosphatidylethanolamine (1-18:1, 2-18:1) transport, ER membrane-cell envelope (No1), encoded by DRS2.
- phosphatidylethanolamine (1-18:1, 2-18:1) [cell envelope] + 2.1786e-06 prot_P39524 [cytoplasm] => phosphatidylethanolamine (1-18:1, 2-18:1) [endoplasmic reticulum membrane]. phosphatidylethanolamine (1-18:1, 2-18:1) transport, ER membrane-cell envelope (reversible) (No1), encoded by DRS2.
- phosphatidylethanolamine (1-18:1, 2-18:1) [endoplasmic reticulum membrane] + 2.1786e-06 prot_P39524 [cytoplasm] => phosphatidylethanolamine (1-18:1, 2-18:1) [Golgi membrane]. phosphatidylethanolamine (1-18:1, 2-18:1) transport, Golgi membrane-ER membrane (reversible) (No1), encoded by DRS2.
- phosphatidylethanolamine (1-18:1, 2-18:1) [Golgi membrane] + 2.1786e-06 prot_P39524 [cytoplasm] => phosphatidylethanolamine (1-18:1, 2-18:1) [endoplasmic reticulum membrane]. phosphatidylethanolamine (1-18:1, 2-18:1) transport, Golgi membrane-ER membrane (No1), encoded by DRS2.
- phosphatidylethanolamine (1-18:0, 2-18:1) [endoplasmic reticulum membrane] + 2.1786e-06 prot_P39524 [cytoplasm] => phosphatidylethanolamine (1-18:0, 2-18:1) [cell envelope]. phosphatidylethanolamine (1-18:0, 2-18:1) transport, ER membrane-cell envelope (No1), encoded by DRS2.
- phosphatidylethanolamine (1-18:0, 2-18:1) [cell envelope] + 2.1786e-06 prot_P39524 [cytoplasm] => phosphatidylethanolamine (1-18:0, 2-18:1) [endoplasmic reticulum membrane]. phosphatidylethanolamine (1-18:0, 2-18:1) transport, ER membrane-cell envelope (reversible) (No1), encoded by DRS2.
- phosphatidylethanolamine (1-18:0, 2-18:1) [endoplasmic reticulum membrane] + 2.1786e-06 prot_P39524 [cytoplasm] => phosphatidylethanolamine (1-18:0, 2-18:1) [Golgi membrane]. phosphatidylethanolamine (1-18:0, 2-18:1) transport, Golgi membrane-ER membrane (reversible) (No1), encoded by DRS2.
- phosphatidylethanolamine (1-18:0, 2-18:1) [Golgi membrane] + 2.1786e-06 prot_P39524 [cytoplasm] => phosphatidylethanolamine (1-18:0, 2-18:1) [endoplasmic reticulum membrane]. phosphatidylethanolamine (1-18:0, 2-18:1) transport, Golgi membrane-ER membrane (No1), encoded by DRS2.
- phosphatidylethanolamine (1-18:1, 2-16:1) [endoplasmic reticulum membrane] + 2.1786e-06 prot_P39524 [cytoplasm] => phosphatidylethanolamine (1-18:1, 2-16:1) [cell envelope]. phosphatidylethanolamine (1-18:1, 2-16:1) transport, ER membrane-cell envelope (No1), encoded by DRS2.
- phosphatidylethanolamine (1-18:1, 2-16:1) [cell envelope] + 2.1786e-06 prot_P39524 [cytoplasm] => phosphatidylethanolamine (1-18:1, 2-16:1) [endoplasmic reticulum membrane]. phosphatidylethanolamine (1-18:1, 2-16:1) transport, ER membrane-cell envelope (reversible) (No1), encoded by DRS2.
- phosphatidylethanolamine (1-18:1, 2-16:1) [endoplasmic reticulum membrane] + 2.1786e-06 prot_P39524 [cytoplasm] => phosphatidylethanolamine (1-18:1, 2-16:1) [Golgi membrane]. phosphatidylethanolamine (1-18:1, 2-16:1) transport, Golgi membrane-ER membrane (reversible) (No1), encoded by DRS2.
- phosphatidylethanolamine (1-18:1, 2-16:1) [Golgi membrane] + 2.1786e-06 prot_P39524 [cytoplasm] => phosphatidylethanolamine (1-18:1, 2-16:1) [endoplasmic reticulum membrane]. phosphatidylethanolamine (1-18:1, 2-16:1) transport, Golgi membrane-ER membrane (No1), encoded by DRS2.
- phosphatidylethanolamine (1-18:0, 2-16:1) [endoplasmic reticulum membrane] + 2.1786e-06 prot_P39524 [cytoplasm] => phosphatidylethanolamine (1-18:0, 2-16:1) [cell envelope]. phosphatidylethanolamine (1-18:0, 2-16:1) transport, ER membrane-cell envelope (No1), encoded by DRS2.
- phosphatidylethanolamine (1-18:0, 2-16:1) [cell envelope] + 2.1786e-06 prot_P39524 [cytoplasm] => phosphatidylethanolamine (1-18:0, 2-16:1) [endoplasmic reticulum membrane]. phosphatidylethanolamine (1-18:0, 2-16:1) transport, ER membrane-cell envelope (reversible) (No1), encoded by DRS2.
- phosphatidylethanolamine (1-18:0, 2-16:1) [endoplasmic reticulum membrane] + 2.1786e-06 prot_P39524 [cytoplasm] => phosphatidylethanolamine (1-18:0, 2-16:1) [Golgi membrane]. phosphatidylethanolamine (1-18:0, 2-16:1) transport, Golgi membrane-ER membrane (reversible) (No1), encoded by DRS2.
- phosphatidylethanolamine (1-18:0, 2-16:1) [Golgi membrane] + 2.1786e-06 prot_P39524 [cytoplasm] => phosphatidylethanolamine (1-18:0, 2-16:1) [endoplasmic reticulum membrane]. phosphatidylethanolamine (1-18:0, 2-16:1) transport, Golgi membrane-ER membrane (No1), encoded by DRS2.
- phosphatidylethanolamine (1-16:1, 2-16:1) [endoplasmic reticulum membrane] + 2.1786e-06 prot_P39524 [cytoplasm] => phosphatidylethanolamine (1-16:1, 2-16:1) [cell envelope]. phosphatidylethanolamine (1-16:1, 2-16:1) transport, ER membrane-cell envelope (No1), encoded by DRS2.
- phosphatidylethanolamine (1-16:1, 2-16:1) [cell envelope] + 2.1786e-06 prot_P39524 [cytoplasm] => phosphatidylethanolamine (1-16:1, 2-16:1) [endoplasmic reticulum membrane]. phosphatidylethanolamine (1-16:1, 2-16:1) transport, ER membrane-cell envelope (reversible) (No1), encoded by DRS2.
- phosphatidylethanolamine (1-16:1, 2-16:1) [endoplasmic reticulum membrane] + 2.1786e-06 prot_P39524 [cytoplasm] => phosphatidylethanolamine (1-16:1, 2-16:1) [Golgi membrane]. phosphatidylethanolamine (1-16:1, 2-16:1) transport, Golgi membrane-ER membrane (reversible) (No1), encoded by DRS2.
- phosphatidylethanolamine (1-16:1, 2-16:1) [Golgi membrane] + 2.1786e-06 prot_P39524 [cytoplasm] => phosphatidylethanolamine (1-16:1, 2-16:1) [endoplasmic reticulum membrane]. phosphatidylethanolamine (1-16:1, 2-16:1) transport, Golgi membrane-ER membrane (No1), encoded by DRS2.
- phosphatidylethanolamine (1-16:0, 2-16:1) [endoplasmic reticulum membrane] + 2.1786e-06 prot_P39524 [cytoplasm] => phosphatidylethanolamine (1-16:0, 2-16:1) [cell envelope]. phosphatidylethanolamine (1-16:0, 2-16:1) transport, ER membrane-cell envelope (No1), encoded by DRS2.
- phosphatidylethanolamine (1-16:0, 2-16:1) [cell envelope] + 2.1786e-06 prot_P39524 [cytoplasm] => phosphatidylethanolamine (1-16:0, 2-16:1) [endoplasmic reticulum membrane]. phosphatidylethanolamine (1-16:0, 2-16:1) transport, ER membrane-cell envelope (reversible) (No1), encoded by DRS2.
- phosphatidylethanolamine (1-16:0, 2-16:1) [endoplasmic reticulum membrane] + 2.1786e-06 prot_P39524 [cytoplasm] => phosphatidylethanolamine (1-16:0, 2-16:1) [Golgi membrane]. phosphatidylethanolamine (1-16:0, 2-16:1) transport, Golgi membrane-ER membrane (reversible) (No1), encoded by DRS2.
- phosphatidylethanolamine (1-16:0, 2-16:1) [Golgi membrane] + 2.1786e-06 prot_P39524 [cytoplasm] => phosphatidylethanolamine (1-16:0, 2-16:1) [endoplasmic reticulum membrane]. phosphatidylethanolamine (1-16:0, 2-16:1) transport, Golgi membrane-ER membrane (No1), encoded by DRS2.
- phosphatidylethanolamine (1-16:1, 2-18:1) [endoplasmic reticulum membrane] + 2.1786e-06 prot_P39524 [cytoplasm] => phosphatidylethanolamine (1-16:1, 2-18:1) [cell envelope]. phosphatidylethanolamine (1-16:1, 2-18:1) transport, ER membrane-cell envelope (No1), encoded by DRS2.
- phosphatidylethanolamine (1-16:1, 2-18:1) [cell envelope] + 2.1786e-06 prot_P39524 [cytoplasm] => phosphatidylethanolamine (1-16:1, 2-18:1) [endoplasmic reticulum membrane]. phosphatidylethanolamine (1-16:1, 2-18:1) transport, ER membrane-cell envelope (reversible) (No1), encoded by DRS2.
- phosphatidylethanolamine (1-16:1, 2-18:1) [endoplasmic reticulum membrane] + 2.1786e-06 prot_P39524 [cytoplasm] => phosphatidylethanolamine (1-16:1, 2-18:1) [Golgi membrane]. phosphatidylethanolamine (1-16:1, 2-18:1) transport, Golgi membrane-ER membrane (reversible) (No1), encoded by DRS2.
- phosphatidylethanolamine (1-16:1, 2-18:1) [Golgi membrane] + 2.1786e-06 prot_P39524 [cytoplasm] => phosphatidylethanolamine (1-16:1, 2-18:1) [endoplasmic reticulum membrane]. phosphatidylethanolamine (1-16:1, 2-18:1) transport, Golgi membrane-ER membrane (No1), encoded by DRS2.
- H2O [vacuolar membrane] + phosphatidate (1-18:1, 2-18:1) [vacuolar membrane] + 2.8735e-06 prot_Q05521 [cytoplasm] => phosphate [vacuolar membrane] + diglyceride (1-18:1, 2-18:1) [vacuolar membrane]. PA phosphatase (1-18:1, 2-18:1), vacuolar membrane (No1), encoded by DPP1.
- H2O [Golgi membrane] + phosphatidate (1-18:1, 2-18:1) [Golgi membrane] + 2.8735e-06 prot_Q04396 [cytoplasm] => phosphate [Golgi membrane] + diglyceride (1-18:1, 2-18:1) [Golgi membrane]. PA phosphatase (1-18:1, 2-18:1), Golgi membrane (No1), encoded by LPP1.
- CDP [endoplasmic reticulum membrane] => CDP [cytoplasm]. CDP transport, cytoplasm-ER membrane (reversible), no gene assigned.
- CDP [cytoplasm] => CDP [nucleus]. CDP transport, no gene assigned.
- CDP [nucleus] => CDP [cytoplasm]. CDP transport (reversible), no gene assigned.
- CDP [cytoplasm] => CDP [endoplasmic reticulum membrane]. CDP transport, cytoplasm-ER membrane, no gene assigned.
- phosphatidylethanolamine (1-16:0, 2-18:1) [endoplasmic reticulum membrane] + 2.1786e-06 prot_P39524 [cytoplasm] => phosphatidylethanolamine (1-16:0, 2-18:1) [cell envelope]. phosphatidylethanolamine (1-16:0, 2-18:1) transport, ER membrane-cell envelope (No1), encoded by DRS2.
- phosphatidylethanolamine (1-16:0, 2-18:1) [cell envelope] + 2.1786e-06 prot_P39524 [cytoplasm] => phosphatidylethanolamine (1-16:0, 2-18:1) [endoplasmic reticulum membrane]. phosphatidylethanolamine (1-16:0, 2-18:1) transport, ER membrane-cell envelope (reversible) (No1), encoded by DRS2.
- phosphatidylethanolamine (1-16:0, 2-18:1) [endoplasmic reticulum membrane] + 2.1786e-06 prot_P39524 [cytoplasm] => phosphatidylethanolamine (1-16:0, 2-18:1) [Golgi membrane]. phosphatidylethanolamine (1-16:0, 2-18:1) transport, Golgi membrane-ER membrane (reversible) (No1), encoded by DRS2.
- phosphatidylethanolamine (1-16:0, 2-18:1) [Golgi membrane] + 2.1786e-06 prot_P39524 [cytoplasm] => phosphatidylethanolamine (1-16:0, 2-18:1) [endoplasmic reticulum membrane]. phosphatidylethanolamine (1-16:0, 2-18:1) transport, Golgi membrane-ER membrane (No1), encoded by DRS2.
- H2O [vacuolar membrane] + phosphatidate (1-18:0, 2-18:1) [vacuolar membrane] + 2.8735e-06 prot_Q05521 [cytoplasm] => phosphate [vacuolar membrane] + diglyceride (1-18:0, 2-18:1) [vacuolar membrane]. PA phosphatase (1-18:0, 2-18:1), vacuolar membrane (No1), encoded by DPP1.
- H2O [Golgi membrane] + phosphatidate (1-18:0, 2-18:1) [Golgi membrane] + 2.8735e-06 prot_Q04396 [cytoplasm] => phosphate [Golgi membrane] + diglyceride (1-18:0, 2-18:1) [Golgi membrane]. PA phosphatase (1-18:0, 2-18:1), Golgi membrane (No1), encoded by LPP1.
- H2O [vacuolar membrane] + phosphatidate (1-16:1, 2-18:1) [vacuolar membrane] + 2.8735e-06 prot_Q05521 [cytoplasm] => phosphate [vacuolar membrane] + diglyceride (1-16:1, 2-18:1) [vacuolar membrane]. PA phosphatase (1-16:1, 2-18:1), vacuolar membrane (No1), encoded by DPP1.
- H2O [Golgi membrane] + phosphatidate (1-16:1, 2-18:1) [Golgi membrane] + 2.8735e-06 prot_Q04396 [cytoplasm] => phosphate [Golgi membrane] + diglyceride (1-16:1, 2-18:1) [Golgi membrane]. PA phosphatase (1-16:1, 2-18:1), Golgi membrane (No1), encoded by LPP1.
- H2O [vacuolar membrane] + phosphatidate (1-16:0, 2-18:1) [vacuolar membrane] + 2.8735e-06 prot_Q05521 [cytoplasm] => phosphate [vacuolar membrane] + diglyceride (1-16:0, 2-18:1) [vacuolar membrane]. PA phosphatase (1-16:0, 2-18:1), vacuolar membrane (No1), encoded by DPP1.
- H2O [Golgi membrane] + phosphatidate (1-16:0, 2-18:1) [Golgi membrane] + 2.8735e-06 prot_Q04396 [cytoplasm] => phosphate [Golgi membrane] + diglyceride (1-16:0, 2-18:1) [Golgi membrane]. PA phosphatase (1-16:0, 2-18:1), Golgi membrane (No1), encoded by LPP1.
- H2O [lipid particle] + phosphatidylethanolamine (1-18:1, 2-16:1) [lipid particle] + 2.2584e-05 prot_P36165 [cytoplasm] => H+ [lipid particle] + palmitoleate [lipid particle] + 1-acylglycerophosphoethanolamine (18:1) [lipid particle]. PE phospholipase A2 (1-18:1, 2-16:1), lipid particle (No1), encoded by TGL4.
- H2O [vacuolar membrane] + phosphatidate (1-18:1, 2-16:1) [vacuolar membrane] + 2.8735e-06 prot_Q05521 [cytoplasm] => phosphate [vacuolar membrane] + diglyceride (1-18:1, 2-16:1) [vacuolar membrane]. PA phosphatase (1-18:1, 2-16:1), vacuolar membrane (No1), encoded by DPP1.
- H2O [Golgi membrane] + phosphatidate (1-18:1, 2-16:1) [Golgi membrane] + 2.8735e-06 prot_Q04396 [cytoplasm] => phosphate [Golgi membrane] + diglyceride (1-18:1, 2-16:1) [Golgi membrane]. PA phosphatase (1-18:1, 2-16:1), Golgi membrane (No1), encoded by LPP1.
- H2O [cell envelope] + phosphatidylcholine (1-18:1, 2-18:1) [cell envelope] + 2.6168e-07 prot_P39105 [cytoplasm] => H+ [cell envelope] + 1-acylglycerophosphocholine (18:1) [cell envelope] + oleate [cell envelope]. PC phospholipase B (1-18:1, 2-18:1), cell envelope (No1), encoded by PLB1.
- H2O [cell envelope] + phosphatidylcholine (1-18:1, 2-18:1) [cell envelope] + 0.00029869 prot_P36126 [cytoplasm] => choline [cell envelope] + H+ [cell envelope] + phosphatidate (1-18:1, 2-18:1) [cell envelope]. PC phospholipase D (1-18:1, 2-18:1), cell envelope (No1), encoded by SPO14.
- H2O [lipid particle] + phosphatidylcholine (1-18:1, 2-18:1) [lipid particle] + 2.2584e-05 prot_P36165 [cytoplasm] => H+ [lipid particle] + oleate [lipid particle] + 1-acylglycerophosphocholine (18:1) [lipid particle]. PC phospholipase A2 (1-18:1, 2-18:1), lipid particle (No1), encoded by TGL4.
- H2O [lipid particle] + phosphatidylethanolamine (1-18:0, 2-16:1) [lipid particle] + 2.2584e-05 prot_P36165 [cytoplasm] => H+ [lipid particle] + palmitoleate [lipid particle] + 1-acylglycerophosphoethanolamine (18:0) [lipid particle]. PE phospholipase A2 (1-18:0, 2-16:1), lipid particle (No1), encoded by TGL4.
- H2O [vacuolar membrane] + phosphatidate (1-18:0, 2-16:1) [vacuolar membrane] + 2.8735e-06 prot_Q05521 [cytoplasm] => phosphate [vacuolar membrane] + diglyceride (1-18:0, 2-16:1) [vacuolar membrane]. PA phosphatase (1-18:0, 2-16:1), vacuolar membrane (No1), encoded by DPP1.
- H2O [Golgi membrane] + phosphatidate (1-18:0, 2-16:1) [Golgi membrane] + 2.8735e-06 prot_Q04396 [cytoplasm] => phosphate [Golgi membrane] + diglyceride (1-18:0, 2-16:1) [Golgi membrane]. PA phosphatase (1-18:0, 2-16:1), Golgi membrane (No1), encoded by LPP1.
- H2O [vacuolar membrane] + phosphatidate (1-16:1, 2-16:1) [vacuolar membrane] + 2.8735e-06 prot_Q05521 [cytoplasm] => phosphate [vacuolar membrane] + diglyceride (1-16:1, 2-16:1) [vacuolar membrane]. PA phosphatase (1-16:1, 2-16:1), vacuolar membrane (No1), encoded by DPP1.
- H2O [Golgi membrane] + phosphatidate (1-16:1, 2-16:1) [Golgi membrane] + 2.8735e-06 prot_Q04396 [cytoplasm] => phosphate [Golgi membrane] + diglyceride (1-16:1, 2-16:1) [Golgi membrane]. PA phosphatase (1-16:1, 2-16:1), Golgi membrane (No1), encoded by LPP1.
- H2O [lipid particle] + phosphatidylethanolamine (1-16:1, 2-16:1) [lipid particle] + 2.2584e-05 prot_P36165 [cytoplasm] => H+ [lipid particle] + palmitoleate [lipid particle] + 1-acylglycerophosphoethanolamine (16:1) [lipid particle]. PE phospholipase A2 (1-16:1, 2-16:1), lipid particle (No1), encoded by TGL4.
- H+ [mitochondrial membrane] + phosphatidyl-L-serine (1-16:1, 2-16:1) [mitochondrial membrane] + 0.0052083 prot_P39006 [cytoplasm] => carbon dioxide [mitochondrial membrane] + phosphatidylethanolamine (1-16:1, 2-16:1) [mitochondrial membrane]. PS decarboxylase (1-16:1, 2-16:1), mitochondrial membrane (No1), encoded by PSD1.
- 2 L-methionine [mitochondrion] + Lipoyl-[acp] [mitochondrion] + 2 5'-Deoxyadenosine [mitochondrion] + 2.0261e-06 prot_P32875 [cytoplasm] => octanoyl-ACP [mitochondrion] + 2 S-adenosyl-L-methionine [mitochondrion] + 2 Sulfur donor [mitochondrion]. octanoyl-[acp]:sulfur sulfurtransferase (reversible) (No1), encoded by LIP5.
- octanoyl-ACP [mitochondrion] + 2 S-adenosyl-L-methionine [mitochondrion] + 2 Sulfur donor [mitochondrion] + 2.0261e-06 prot_P32875 [cytoplasm] => 2 L-methionine [mitochondrion] + Lipoyl-[acp] [mitochondrion] + 2 5'-Deoxyadenosine [mitochondrion]. octanoyl-[acp]:sulfur sulfurtransferase (No1), encoded by LIP5.
- S-adenosyl-L-methionine [cytoplasm] => S-adenosyl-L-methionine [endoplasmic reticulum membrane]. S-adenosyl-L-methionine transport, cytoplasm-ER membrane, no gene assigned.
- S-adenosyl-L-methionine [endoplasmic reticulum membrane] => S-adenosyl-L-methionine [cytoplasm]. S-adenosyl-L-methionine transport, cytoplasm-ER membrane (reversible), no gene assigned.
- S-adenosyl-L-methionine [cytoplasm] => S-adenosyl-L-methionine [nucleus]. S-adenosyl-L-methionine transport, no gene assigned.
- S-adenosyl-L-methionine [nucleus] => S-adenosyl-L-methionine [cytoplasm]. S-adenosyl-L-methionine transport (reversible), no gene assigned.
- S-adenosyl-L-methionine [endoplasmic reticulum membrane] + phosphatidyl-N-methylethanolamine (1-16:0, 2-16:1) [endoplasmic reticulum membrane] + 9.7012e-06 prot_P05375 [cytoplasm] => H+ [endoplasmic reticulum membrane] + S-adenosyl-L-homocysteine [endoplasmic reticulum membrane] + phosphatidyl-N,N-dimethylethanolamine (1-16:0, 2-16:1) [endoplasmic reticulum membrane]. phosphatidyl-N-methylethanolamine methyltransferase (1-16:0, 2-16:1), ER membrane (No1), encoded by OPI3.
- S-adenosyl-L-homocysteine [endoplasmic reticulum membrane] => S-adenosyl-L-homocysteine [cytoplasm]. S-adenosyl-L-homocysteine transport, cytoplasm-ER membrane (reversible), no gene assigned.
- S-adenosyl-L-homocysteine [cytoplasm] => S-adenosyl-L-homocysteine [mitochondrion]. S-adenosyl-L-homocysteine transport, no gene assigned.
- S-adenosyl-L-homocysteine [mitochondrion] => S-adenosyl-L-homocysteine [cytoplasm]. S-adenosyl-L-homocysteine transport (reversible), no gene assigned.
- S-adenosyl-L-homocysteine [cytoplasm] => S-adenosyl-L-homocysteine [endoplasmic reticulum membrane]. S-adenosyl-L-homocysteine transport, cytoplasm-ER membrane, no gene assigned.
- S-adenosyl-L-methionine [endoplasmic reticulum membrane] + phosphatidyl-N,N-dimethylethanolamine (1-16:0, 2-16:1) [endoplasmic reticulum membrane] + 9.7012e-06 prot_P05375 [cytoplasm] => H+ [endoplasmic reticulum membrane] + S-adenosyl-L-homocysteine [endoplasmic reticulum membrane] + phosphatidylcholine (1-16:0, 2-16:1) [endoplasmic reticulum membrane]. phosphatidyl-N,N-dimethylethanolamine methyltransferase (1-16:0, 2-16:1), ER membrane (No1), encoded by OPI3.
- S-adenosyl-L-methionine [endoplasmic reticulum membrane] + phosphatidyl-N-methylethanolamine (1-16:1, 2-16:1) [endoplasmic reticulum membrane] + 9.7012e-06 prot_P05375 [cytoplasm] => H+ [endoplasmic reticulum membrane] + S-adenosyl-L-homocysteine [endoplasmic reticulum membrane] + phosphatidyl-N,N-dimethylethanolamine (1-16:1, 2-16:1) [endoplasmic reticulum membrane]. phosphatidyl-N-methylethanolamine methyltransferase (1-16:1, 2-16:1), ER membrane (No1), encoded by OPI3.
- S-adenosyl-L-methionine [endoplasmic reticulum membrane] + phosphatidyl-N,N-dimethylethanolamine (1-16:1, 2-16:1) [endoplasmic reticulum membrane] + 9.7012e-06 prot_P05375 [cytoplasm] => H+ [endoplasmic reticulum membrane] + S-adenosyl-L-homocysteine [endoplasmic reticulum membrane] + phosphatidylcholine (1-16:1, 2-16:1) [endoplasmic reticulum membrane]. phosphatidyl-N,N-dimethylethanolamine methyltransferase (1-16:1, 2-16:1), ER membrane (No1), encoded by OPI3.
- S-adenosyl-L-methionine [endoplasmic reticulum membrane] + phosphatidyl-N-methylethanolamine (1-18:0, 2-16:1) [endoplasmic reticulum membrane] + 9.7012e-06 prot_P05375 [cytoplasm] => H+ [endoplasmic reticulum membrane] + S-adenosyl-L-homocysteine [endoplasmic reticulum membrane] + phosphatidyl-N,N-dimethylethanolamine (1-18:0, 2-16:1) [endoplasmic reticulum membrane]. phosphatidyl-N-methylethanolamine methyltransferase (1-18:0, 2-16:1), ER membrane (No1), encoded by OPI3.
- S-adenosyl-L-methionine [endoplasmic reticulum membrane] + phosphatidyl-N,N-dimethylethanolamine (1-18:0, 2-16:1) [endoplasmic reticulum membrane] + 9.7012e-06 prot_P05375 [cytoplasm] => H+ [endoplasmic reticulum membrane] + S-adenosyl-L-homocysteine [endoplasmic reticulum membrane] + phosphatidylcholine (1-18:0, 2-16:1) [endoplasmic reticulum membrane]. phosphatidyl-N,N-dimethylethanolamine methyltransferase (1-18:0, 2-16:1), ER membrane (No1), encoded by OPI3.
- S-adenosyl-L-methionine [endoplasmic reticulum membrane] + phosphatidyl-N-methylethanolamine (1-18:1, 2-16:1) [endoplasmic reticulum membrane] + 9.7012e-06 prot_P05375 [cytoplasm] => H+ [endoplasmic reticulum membrane] + S-adenosyl-L-homocysteine [endoplasmic reticulum membrane] + phosphatidyl-N,N-dimethylethanolamine (1-18:1, 2-16:1) [endoplasmic reticulum membrane]. phosphatidyl-N-methylethanolamine methyltransferase (1-18:1, 2-16:1), ER membrane (No1), encoded by OPI3.
- S-adenosyl-L-methionine [endoplasmic reticulum membrane] + phosphatidyl-N,N-dimethylethanolamine (1-18:1, 2-16:1) [endoplasmic reticulum membrane] + 9.7012e-06 prot_P05375 [cytoplasm] => H+ [endoplasmic reticulum membrane] + S-adenosyl-L-homocysteine [endoplasmic reticulum membrane] + phosphatidylcholine (1-18:1, 2-16:1) [endoplasmic reticulum membrane]. phosphatidyl-N,N-dimethylethanolamine methyltransferase (1-18:1, 2-16:1), ER membrane (No1), encoded by OPI3.
- S-adenosyl-L-methionine [endoplasmic reticulum membrane] + phosphatidyl-N-methylethanolamine (1-16:0, 2-18:1) [endoplasmic reticulum membrane] + 9.7012e-06 prot_P05375 [cytoplasm] => H+ [endoplasmic reticulum membrane] + S-adenosyl-L-homocysteine [endoplasmic reticulum membrane] + phosphatidyl-N,N-dimethylethanolamine (1-16:0, 2-18:1) [endoplasmic reticulum membrane]. phosphatidyl-N-methylethanolamine methyltransferase (1-16:0, 2-18:1), ER membrane (No1), encoded by OPI3.
- S-adenosyl-L-methionine [endoplasmic reticulum membrane] + phosphatidyl-N,N-dimethylethanolamine (1-16:0, 2-18:1) [endoplasmic reticulum membrane] + 9.7012e-06 prot_P05375 [cytoplasm] => H+ [endoplasmic reticulum membrane] + S-adenosyl-L-homocysteine [endoplasmic reticulum membrane] + phosphatidylcholine (1-16:0, 2-18:1) [endoplasmic reticulum membrane]. phosphatidyl-N,N-dimethylethanolamine methyltransferase (1-16:0, 2-18:1), ER membrane (No1), encoded by OPI3.
- S-adenosyl-L-methionine [endoplasmic reticulum membrane] + phosphatidyl-N-methylethanolamine (1-16:1, 2-18:1) [endoplasmic reticulum membrane] + 9.7012e-06 prot_P05375 [cytoplasm] => H+ [endoplasmic reticulum membrane] + S-adenosyl-L-homocysteine [endoplasmic reticulum membrane] + phosphatidyl-N,N-dimethylethanolamine (1-16:1, 2-18:1) [endoplasmic reticulum membrane]. phosphatidyl-N-methylethanolamine methyltransferase (1-16:1, 2-18:1), ER membrane (No1), encoded by OPI3.
- S-adenosyl-L-methionine [endoplasmic reticulum membrane] + phosphatidyl-N,N-dimethylethanolamine (1-16:1, 2-18:1) [endoplasmic reticulum membrane] + 9.7012e-06 prot_P05375 [cytoplasm] => H+ [endoplasmic reticulum membrane] + S-adenosyl-L-homocysteine [endoplasmic reticulum membrane] + phosphatidylcholine (1-16:1, 2-18:1) [endoplasmic reticulum membrane]. phosphatidyl-N,N-dimethylethanolamine methyltransferase (1-16:1, 2-18:1), ER membrane (No1), encoded by OPI3.
- S-adenosyl-L-methionine [endoplasmic reticulum membrane] + phosphatidyl-N-methylethanolamine (1-18:0, 2-18:1) [endoplasmic reticulum membrane] + 9.7012e-06 prot_P05375 [cytoplasm] => H+ [endoplasmic reticulum membrane] + S-adenosyl-L-homocysteine [endoplasmic reticulum membrane] + phosphatidyl-N,N-dimethylethanolamine (1-18:0, 2-18:1) [endoplasmic reticulum membrane]. phosphatidyl-N-methylethanolamine methyltransferase (1-18:0, 2-18:1), ER membrane (No1), encoded by OPI3.
- S-adenosyl-L-methionine [endoplasmic reticulum membrane] + phosphatidyl-N,N-dimethylethanolamine (1-18:0, 2-18:1) [endoplasmic reticulum membrane] + 9.7012e-06 prot_P05375 [cytoplasm] => H+ [endoplasmic reticulum membrane] + S-adenosyl-L-homocysteine [endoplasmic reticulum membrane] + phosphatidylcholine (1-18:0, 2-18:1) [endoplasmic reticulum membrane]. phosphatidyl-N,N-dimethylethanolamine methyltransferase (1-18:0, 2-18:1), ER membrane (No1), encoded by OPI3.
- S-adenosyl-L-methionine [endoplasmic reticulum membrane] + phosphatidyl-N-methylethanolamine (1-18:1, 2-18:1) [endoplasmic reticulum membrane] + 9.7012e-06 prot_P05375 [cytoplasm] => H+ [endoplasmic reticulum membrane] + S-adenosyl-L-homocysteine [endoplasmic reticulum membrane] + phosphatidyl-N,N-dimethylethanolamine (1-18:1, 2-18:1) [endoplasmic reticulum membrane]. phosphatidyl-N-methylethanolamine methyltransferase (1-18:1, 2-18:1), ER membrane (No1), encoded by OPI3.
- S-adenosyl-L-methionine [endoplasmic reticulum membrane] + phosphatidyl-N,N-dimethylethanolamine (1-18:1, 2-18:1) [endoplasmic reticulum membrane] + 9.7012e-06 prot_P05375 [cytoplasm] => H+ [endoplasmic reticulum membrane] + S-adenosyl-L-homocysteine [endoplasmic reticulum membrane] + phosphatidylcholine (1-18:1, 2-18:1) [endoplasmic reticulum membrane]. phosphatidyl-N,N-dimethylethanolamine methyltransferase (1-18:1, 2-18:1), ER membrane (No1), encoded by OPI3.
- H+ [mitochondrion] + NADPH [mitochondrion] + acetoacetyl-ACP [mitochondrion] + 2.3641e-06 prot_P35731 [cytoplasm] => NADP(+) [mitochondrion] + 3-hydroxybutanoyl-ACP [mitochondrion]. 3-oxoacyl-ACP reductase (3-hydroxybutanoyl-ACP) (No1), encoded by OAR1.
- 3-hydroxybutanoyl-ACP [mitochondrion] + 2.9551e-10 prot_P38790 [cytoplasm] => H2O [mitochondrion] + trans-but-2-enoyl-ACP [mitochondrion]. 3-hydroxyacyl-thioester dehydratase (trans-but-2-enoyl-ACP) (No1), encoded by HTD2.
- H+ [mitochondrion] + NADPH [mitochondrion] + trans-but-2-enoyl-ACP [mitochondrion] + 0.0064599 prot_P38071 [cytoplasm] => NADP(+) [mitochondrion] + butanoyl-ACP [mitochondrion]. enoyl-ACP reductase (butanoyl-ACP) (No1), encoded by ETR1.
- carboxyacetyl-ACP [mitochondrion] + H+ [mitochondrion] + butanoyl-ACP [mitochondrion] + 5.0413e-07 prot_P32463 [cytoplasm] + 5.0413e-07 prot_P39525 [cytoplasm] => carbon dioxide [mitochondrion] + ACP1 [mitochondrion] + 3-oxo-hexanoyl-ACP [mitochondrion]. B-ketoacyl-ACP synthase (3-oxo-hexanoyl-ACP) (No1), encoded by CEM1 and ACP1.
- H+ [mitochondrion] + NADPH [mitochondrion] + 3-oxo-hexanoyl-ACP [mitochondrion] + 2.3641e-06 prot_P35731 [cytoplasm] => NADP(+) [mitochondrion] + 3-hydroxyhexanoyl-ACP [mitochondrion]. 3-oxoacyl-ACP reductase (3-hydroxyhexanoyl-ACP) (No1), encoded by OAR1.
- 3-hydroxyhexanoyl-ACP [mitochondrion] + 2.9551e-10 prot_P38790 [cytoplasm] => H2O [mitochondrion] + trans-hex-2-enoyl-ACP [mitochondrion]. 3-hydroxyacyl-thioester dehydratase (trans-hex-2-enoyl-ACP) (No1), encoded by HTD2.
- H+ [mitochondrion] + NADPH [mitochondrion] + trans-hex-2-enoyl-ACP [mitochondrion] + 0.0064599 prot_P38071 [cytoplasm] => NADP(+) [mitochondrion] + hexanoyl-ACP [mitochondrion]. enoyl-ACP reductase (hexanoyl-ACP) (No1), encoded by ETR1.
- carboxyacetyl-ACP [mitochondrion] + H+ [mitochondrion] + hexanoyl-ACP [mitochondrion] + 5.0413e-07 prot_P32463 [cytoplasm] + 5.0413e-07 prot_P39525 [cytoplasm] => carbon dioxide [mitochondrion] + ACP1 [mitochondrion] + 3-oxo-octanoyl-ACP [mitochondrion]. B-ketoacyl-ACP synthase (3-oxo-octanoyl-ACP) (No1), encoded by CEM1 and ACP1.
- H+ [mitochondrion] + NADPH [mitochondrion] + 3-oxo-octanoyl-ACP [mitochondrion] + 2.3641e-06 prot_P35731 [cytoplasm] => NADP(+) [mitochondrion] + 3-hydroxyoctanoyl-ACP [mitochondrion]. 3-oxoacyl-ACP reductase (3-hydroxyoctanoyl-ACP) (No1), encoded by OAR1.
- 3-hydroxyoctanoyl-ACP [mitochondrion] + 2.9551e-10 prot_P38790 [cytoplasm] => H2O [mitochondrion] + trans-oct-2-enoyl-ACP [mitochondrion]. 3-hydroxyacyl-thioester dehydratase (trans-oct-2-enoyl-ACP) (No1), encoded by HTD2.
- H+ [mitochondrion] + NADPH [mitochondrion] + trans-oct-2-enoyl-ACP [mitochondrion] + 0.0064599 prot_P38071 [cytoplasm] => NADP(+) [mitochondrion] + octanoyl-ACP [mitochondrion]. enoyl-ACP reductase (octanoyl-ACP) (No1), encoded by ETR1.
- H2O [mitochondrion] + trans-oct-2-enoyl-ACP [mitochondrion] + 2.9551e-10 prot_P38790 [cytoplasm] => 3-hydroxyoctanoyl-ACP [mitochondrion]. 3-hydroxyacyl-thioester dehydratase (trans-oct-2-enoyl-ACP) (reversible) (No1), encoded by HTD2.
- H2O [mitochondrion] + trans-hex-2-enoyl-ACP [mitochondrion] + 2.9551e-10 prot_P38790 [cytoplasm] => 3-hydroxyhexanoyl-ACP [mitochondrion]. 3-hydroxyacyl-thioester dehydratase (trans-hex-2-enoyl-ACP) (reversible) (No1), encoded by HTD2.
- H2O [mitochondrion] + trans-but-2-enoyl-ACP [mitochondrion] + 2.9551e-10 prot_P38790 [cytoplasm] => 3-hydroxybutanoyl-ACP [mitochondrion]. 3-hydroxyacyl-thioester dehydratase (trans-but-2-enoyl-ACP) (reversible) (No1), encoded by HTD2.
- carboxyacetyl-ACP [mitochondrion] + coenzyme A [mitochondrion] + 0.00023148 prot_P32463 [cytoplasm] + 0.00023148 prot_Q12283 [cytoplasm] => malonyl-CoA [mitochondrion] + ACP1 [mitochondrion]. malonyl-CoA-ACP transacylase (reversible) (No1), encoded by ACP1 and MCT1.
- oxygen [peroxisome] + cis-hexadec-7-enoyl-CoA [peroxisome] + 3.2337e-05 prot_P13711 [cytoplasm] => hydrogen peroxide [peroxisome] + trans-2,cis-7-hexadecadienoyl-CoA [peroxisome]. acyl-CoA oxidase (cis-hexadec-7-enoyl-CoA) (No1), encoded by POX1.
- H2O [peroxisome] + trans-2,cis-7-hexadecadienoyl-CoA [peroxisome] + 7.1592e-07 prot_Q02207 [cytoplasm] => (R)-3-hydroxy-cis-hexadec-7-enoyl-CoA [peroxisome]. 2-enoyl-CoA hydratase (3-hydroxy-cis-hexadec-7-enoyl-CoA) (No1), encoded by FOX2.
- NAD [peroxisome] + (R)-3-hydroxy-cis-hexadec-7-enoyl-CoA [peroxisome] + 7.1592e-07 prot_Q02207 [cytoplasm] => H+ [peroxisome] + NADH [peroxisome] + 3-oxo-cis-hexadec-7-enoyl-CoA [peroxisome]. 3-hydroxyacyl-CoA dehydrogenase (3-oxo-cis-hexadec-7-enoyl-CoA) (No1), encoded by FOX2.
- coenzyme A [peroxisome] + 3-oxo-cis-hexadec-7-enoyl-CoA [peroxisome] + 1.8769e-05 prot_P27796 [cytoplasm] => acetyl-CoA [peroxisome] + cis-tetradec-5-enoyl-CoA [peroxisome]. acetyl-CoA C-acyltransferase (cis-tetradec-5-enoyl-CoA) (No1), encoded by POT1.
- oxygen [peroxisome] + cis-tetradec-5-enoyl-CoA [peroxisome] + 3.2337e-05 prot_P13711 [cytoplasm] => hydrogen peroxide [peroxisome] + trans-2,cis-5-tetradecadienoyl-CoA [peroxisome]. acyl-CoA oxidase (cis-tetradec-5-enoyl-CoA) (No1), encoded by POX1.
- H2O [peroxisome] + trans-2,cis-5-tetradecadienoyl-CoA [peroxisome] + 7.1592e-07 prot_Q02207 [cytoplasm] => (R)-3-hydroxy-cis-tetradec-5-enoyl-CoA [peroxisome]. 2-enoyl-CoA hydratase (3-hydroxy-cis-tetradec-5-enoyl-CoA) (No1), encoded by FOX2.